Glycerophospholipid metabolism in Homo sapiens
Subsystem of SK_MEL_28_Zielinski_2017_core (PhysiCelldFBA/dfba_sbml_models), a genome-scale metabolic model of Homo sapiens. It holds 12 reactions and 15 genes.
The model file names no subsystems; reactions are grouped by the subsystem or pathway that their identifiers have in BiGG, VMH, KEGG or MetaCyc, so a group may be only a fragment of its pathway.

1. phosphatidate cytidylyltransferase (CDS)
   CTP + H+ + phosphatidic acid (homo sapiens) → CDP diacylglycerol (homo sapiens) + Diphosphate  (cytosol)
   Genes: CDS1

2. phosphatidylinositol synthase (Homo sapiens) (CDIPTr)
   CDP diacylglycerol (homo sapiens) + myo-Inositol ⇌ CMP + H+ + phosphatidylinositol (homo sapiens)  (cytosol)
   Genes: CDIPT or CDIPT

3. cardiolipin synthase (homo sapiens) (CLS_hs)
   CDP diacylglycerol (homo sapiens) + phosphatidylglycerol (homo sapiens) → cardiolipin (homo sapiens) + CMP + H+  (cytosol)
   Genes: CRLS1

4. phosphatidyl-CMP: glycerophosphate phosphatidyltransferase (PGPPT)
   CDP diacylglycerol (homo sapiens) + Glycerol 3-phosphate → CMP + H+ + phosphatidyl glycerol phosphate (homo sapiens)  (cytosol)
   Genes: PGS1

5. Phosphatidylglycerol phosphate phosphatase (homo sapiens) (PGPP_hs)
   H2O + phosphatidyl glycerol phosphate (homo sapiens) → phosphatidylglycerol (homo sapiens) + Phosphate  (cytosol)

6. glycerol-3-phosphate dehydrogenase (NAD) (G3PD1), EC 1.1.1.8, 1.1.1.94
   Dihydroxyacetone phosphate + H+ + NADH → Glycerol 3-phosphate + NAD+  (cytosol)
   Genes: GPD1

7. Phosphatidylserine decarboxylase (PSDm_hs)
   H+ + phosphatidylserine (homo sapiens) → CO2 + phosphatidylethanolamine (homo sapiens)  (mitochondrion)
   Genes: PISD

8. choline phosphotransferase (CEPTC)
   CDPcholine + diacylglycerol (homo sapiens) → CMP + H+ + Phosphatidylcholine (homo sapiens)  (cytosol)
   Genes: CEPT1 or CHPT1

9. phospholipase A2 (PLA2_2)
   H2O + Phosphatidylcholine (homo sapiens) → R total 2 position + H+ + lysophosphatidylcholine (homo sapiens)  (cytosol)
   Genes: PLA2G6 or PLA2G6 or PLA2G2A

10. Phosphatidylserine synthase homo sapiens (PSSA1_hs)
   Phosphatidylcholine (homo sapiens) + L-Serine ⇌ Choline + phosphatidylserine (homo sapiens)  (cytosol)
   Genes: PTDSS1

11. Choline kinase (CHOLK), EC 2.7.1.32
   ATP + Choline → ADP + Choline phosphate + H+  (cytosol)
   Genes: CHKA or CHKA or CHKB or CHKB

12. choline phosphate cytididyltransferase (CHLPCTD), EC 2.7.7.15
   Choline phosphate + CTP + H+ → CDPcholine + Diphosphate  (cytosol)
   Genes: PCYT1A or PCYT1B